1319815.3 (emmamglass/ProbioticsAndWomensHealth): Primary bile acid biosynthesis
Organism: Cetobacterium somerae ATCC BAA-474
4 reactions and 1 gene.
The model file names no subsystems; reactions are grouped by the subsystem or pathway that their identifiers have in BiGG, VMH, KEGG or MetaCyc, so a group may be only a fragment of its pathway.
Gene identifiers with a prefix, such as ful:C4N20_09600, appear to be sequence matches in KEGG and can belong to other species.

1. Glycochenodeoxycholate amidohydrolase (rxn02795_c), EC 3.5.1.24
   Glycochenodeoxycholate + H2O ⇌ Chenodiol + Glycine  (cytosol)
   Genes: ful:C4N20_09600

2. Glycocholate amidohydrolase (rxn04068_c), EC 3.5.1.24
   Glycocholate + H2O ⇌ Cholate + Glycine  (cytosol)
   Genes: ful:C4N20_09600

3. Taurocholate amidohydrolase (rxn02015_c), EC 3.5.1.24
   Taurocholate + H2O ⇌ Taurine + Cholate  (cytosol)
   Genes: ful:C4N20_09600

4. chenodeoxycholoyltaurine amidohydrolase (rxn02796_c), EC 3.5.1.24, 3.5.1.74
   Taurochenodeoxycholate + H2O ⇌ Taurine + Chenodiol  (cytosol)
   Genes: ful:C4N20_09600